AGORA2 Escherichia coli 541 15: Steroid metabolism
Organism: Escherichia coli 541 15
3 reactions and 8 genes.

reaction | equation | compartment | EC | gene rule | PMID
3alpha,7alpha,24-trihydroxy-5beta-cholestanoyl-CoA oxidoreductase (NAD) | 25(S)-trihydroxycoprostanoyl-CoA + Nicotinamide adenine dinucleotide ⇌ 3a,7a-Dihydroxy-5b-24-oxocholestanoyl-CoA + proton + Nicotinamide adenine dinucleotide - reduced | cytosol | - | EC54115_RS16015 or EC54115_RS12890 or WP_001193483.1 or EC54115_RS12915 or EC54115_RS00115 | -
11-Deoxycorticosterone ketol-isomerase | 11-deoxycorticosterone ⇌ 20-Hydroxy-3-oxopregn-4-en-21-al | cytosol | - | WP_000724153.1 or EC54115_RS10330 | -
20Alpha-Hydroxycholesterol, Hydrogen-Donor:Oxygen Oxidoreductase (17-Alpha-Hydroxylating) | 20-hydroxycholesterol + proton + Nicotinamide adenine dinucleotide phosphate - reduced + O2 → 17Alpha,20Alpha-Dihydroxycholesterol + Water + Nicotinamide adenine dinucleotide phosphate | cytosol | 1.14.99.9 | WP_000281123.1 | -

Genes: EC54115_RS16015, EC54115_RS12890, WP_001193483.1, EC54115_RS12915, EC54115_RS00115, WP_000724153.1, EC54115_RS10330, WP_000281123.1